One subsystem of HOT1A3_DRAM_genome_annotated_EC_2023_05_03_10_00_30_nogap_model_SEED_model (wosnat/HOT1A3-model), a genome-scale metabolic model of an organism or community that the file does not name: 43 reactions.
The model file names no subsystems; reactions are grouped by the subsystem or pathway that their identifiers have in BiGG, VMH, KEGG or MetaCyc, so a group may be only a fragment of its pathway.

1. H2Ot5
   H2O [extracellular_0] <=> H2O [cytosol_0]
   Genes: unknown gene

2. O2 transport via diffusion
   O2 [extracellular_0] => O2 [cytosol_0]
   Genes: unknown gene

3. CO2 transporter via diffusion
   CO2 [extracellular_0] <=> CO2 [cytosol_0]
   Genes: unknown gene

4. D glucose transport via PEP Pyr PTS
   D-Glucose [extracellular_0] + Phosphoenolpyruvate [cytosol_0] => D-glucose-6-phosphate [cytosol_0] + Pyruvate [cytosol_0]
   Genes: unknown gene

5. acetate reversible transport via proton symport, EC 2.A.1.13.-
   H+ [cytosol_0] + Acetate [cytosol_0] => Acetate [extracellular_0] + H+ [extracellular_0]
   Genes: unknown gene

6. NADH dehydrogenase (ubiquinone-8 & 3.5 protons), EC 1.6.5.3
   NADH [cytosol_0] + Ubiquinone-8 [cytosol_0] + 4.5 H+ [cytosol_0] => Ubiquinol-8 [cytosol_0] + NAD [cytosol_0] + 3.5 H+ [extracellular_0]
   Genes: unknown gene

7. Mg2 plus importing ATPase, EC 3.6.3.2, 7.2.2.m
   H2O [cytosol_0] + ATP [cytosol_0] + Mg [extracellular_0] => ADP [cytosol_0] + Phosphate [cytosol_0] + H+ [cytosol_0] + Mg [cytosol_0]
   Genes: unknown gene

8. ATP phosphohydrolase ferric ion transporting, EC 3.6.3.30, 7.2.2.e
   H2O [cytosol_0] + ATP [cytosol_0] + fe3 [extracellular_0] => ADP [cytosol_0] + Phosphate [cytosol_0] + H+ [cytosol_0] + fe3 [cytosol_0]
   Genes: unknown gene

9. Methanol diffusion
   Methanol [extracellular_0] <=> Methanol [cytosol_0]
   Genes: unknown gene

10. L-cysteine reversible transport via proton symport
   L-Cysteine [extracellular_0] + H+ [extracellular_0] <=> L-Cysteine [cytosol_0] + H+ [cytosol_0]
   Genes: unknown gene

11. L-alanine transport in via proton symport
   L-Alanine [extracellular_0] + H+ [extracellular_0] <=> H+ [cytosol_0] + L-Alanine [cytosol_0]
   Genes: unknown gene

12. Pyridoxal transport
   Pyridoxal [extracellular_0] <=> Pyridoxal [cytosol_0]
   Genes: unknown gene

13. L lysine transport out via proton antiport reversible
   H+ [extracellular_0] + L-Lysine [cytosol_0] <=> H+ [cytosol_0] + L-Lysine [extracellular_0]
   Genes: unknown gene

14. glycine transport in/out via proton symport, EC 2.A.3.1.-
   Glycine [extracellular_0] + H+ [extracellular_0] <=> H+ [cytosol_0] + Glycine [cytosol_0]
   Genes: unknown gene

15. Biotin uptake
   H+ [extracellular_0] + BIOT [extracellular_0] <=> H+ [cytosol_0] + BIOT [cytosol_0]
   Genes: unknown gene

16. Cob(1)alamin transport via ABC system (periplasm), EC 3.6.3.33
   Cbl [extracellular_0] + ATP [cytosol_0] + H2O [cytosol_0] <=> Cbl [cytosol_0] + H+ [cytosol_0] + Phosphate [cytosol_0] + ADP [cytosol_0]
   Genes: unknown gene

17. Thiamine transporter
   Thiamin [extracellular_0] + H+ [extracellular_0] <=> H+ [cytosol_0] + Thiamin [cytosol_0]
   Genes: unknown gene

18. L-proline transport in via proton symport
   H+ [extracellular_0] + L-Proline [extracellular_0] <=> L-Proline [cytosol_0] + H+ [cytosol_0]
   Genes: unknown gene

19. spermidine transport in via proton antiport
   Spermidine [cytosol_0] + H+ [extracellular_0] <=> Spermidine [extracellular_0] + H+ [cytosol_0]
   Genes: unknown gene

20. Transport of putrescine extracellular
   Putrescine [extracellular_0] + H+ [extracellular_0] <=> Putrescine [cytosol_0] + H+ [cytosol_0]
   Genes: unknown gene

21. THRt2
   L-Threonine [extracellular_0] + H+ [extracellular_0] <=> L-Threonine [cytosol_0] + H+ [cytosol_0]
   Genes: unknown gene

22. L-methionine reversible transport via proton symport
   L-Methionine [extracellular_0] + H+ [extracellular_0] <=> L-Methionine [cytosol_0] + H+ [cytosol_0]
   Genes: unknown gene

23. L-glutamine reversible transport via proton symport
   L-Glutamine [extracellular_0] + H+ [extracellular_0] <=> L-Glutamine [cytosol_0] + H+ [cytosol_0]
   Genes: unknown gene

24. L-valine transport in via proton symport
   L-Valine [extracellular_0] + H+ [extracellular_0] <=> H+ [cytosol_0] + L-Valine [cytosol_0]
   Genes: unknown gene

25. HISt2
   H+ [extracellular_0] + L-Histidine [extracellular_0] <=> H+ [cytosol_0] + L-Histidine [cytosol_0]
   Genes: unknown gene

26. GLUt2
   L-Glutamate [extracellular_0] + H+ [extracellular_0] <=> L-Glutamate [cytosol_0] + H+ [cytosol_0]
   Genes: unknown gene

27. S adenosylmethionine permease SAM3
   S-Adenosyl-L-methionine [extracellular_0] + H+ [extracellular_0] <=> H+ [cytosol_0] + S-Adenosyl-L-methionine [cytosol_0]
   Genes: unknown gene

28. L-asparagine transport in via proton symport
   H+ [extracellular_0] + L-Asparagine [extracellular_0] <=> H+ [cytosol_0] + L-Asparagine [cytosol_0]
   Genes: unknown gene

29. TYRt6, EC 2.A.3.1.-
   H+ [extracellular_0] + L-Tyrosine [extracellular_0] <=> H+ [cytosol_0] + L-Tyrosine [cytosol_0]
   Genes: unknown gene

30. PHEt6, EC 2.A.3.1.-
   L-Phenylalanine [extracellular_0] + H+ [extracellular_0] <=> L-Phenylalanine [cytosol_0] + H+ [cytosol_0]
   Genes: unknown gene

31. Branched chain amino acid:H+ symporter (Leucine)
   L-Leucine [extracellular_0] + H+ [extracellular_0] <=> L-Leucine [cytosol_0] + H+ [cytosol_0]
   Genes: unknown gene

32. Pantothenate reversible transport via proton symport
   PAN [extracellular_0] + H+ [extracellular_0] <=> PAN [cytosol_0] + H+ [cytosol_0]
   Genes: unknown gene

33. ARGt2
   L-Arginine [extracellular_0] + H+ [extracellular_0] <=> L-Arginine [cytosol_0] + H+ [cytosol_0]
   Genes: unknown gene

34. folate transport via proton simport
   Folate [extracellular_0] + H+ [extracellular_0] <=> Folate [cytosol_0] + H+ [cytosol_0]
   Genes: unknown gene

35. Aspartate-H+ symport
   L-Aspartate [extracellular_0] + H+ [extracellular_0] <=> H+ [cytosol_0] + L-Aspartate [cytosol_0]
   Genes: unknown gene

36. Nicotinate transport Plasma membrane
   Niacin [extracellular_0] <=> Niacin [cytosol_0]
   Genes: unknown gene

37. Branched chain amino acid:H+ symporter (Isoleucine)
   L-Isoleucine [extracellular_0] + H+ [extracellular_0] <=> H+ [cytosol_0] + L-Isoleucine [cytosol_0]
   Genes: unknown gene

38. riboflavin transport in via proton symport
   Riboflavin [extracellular_0] + H+ [extracellular_0] <=> H+ [cytosol_0] + Riboflavin [cytosol_0]
   Genes: unknown gene

39. SERt2, EC 2.A.42.-.-
   H+ [extracellular_0] + L-Serine [extracellular_0] <=> L-Serine [cytosol_0] + H+ [cytosol_0]
   Genes: unknown gene

40. L-tryptophan transport in via proton symport, EC 2.A.3.1.-
   H+ [extracellular_0] + L-Tryptophan [extracellular_0] <=> H+ [cytosol_0] + L-Tryptophan [cytosol_0]
   Genes: unknown gene

41. Heme transport via ABC system
   H2O [cytosol_0] + Heme [extracellular_0] + ATP [cytosol_0] <=> Heme [cytosol_0] + ADP [cytosol_0] + H+ [cytosol_0] + Phosphate [cytosol_0]
   Genes: unknown gene

42. cytochrome-bd oxidase (2 protons translocated)
   cytochrome-bo-red [cytosol_0] + 0.5 O2 [cytosol_0] + 4 H+ [cytosol_0] => cytochrome-bo-ox [cytosol_0] + H2O [cytosol_0] + 2 H+ [extracellular_0]
   Genes: unknown gene

43. cytochrome-bo reductase (ubiquinol: 2 protons)
   Ubiquinol-8 [cytosol_0] + cytochrome-bo-ox [cytosol_0] => 2 H+ [extracellular_0] + cytochrome-bo-red [cytosol_0] + Ubiquinone-8 [cytosol_0]
   Genes: unknown gene

Subsystem: Transport